Zeatin biosynthesis in Burkholderia cenocepacia (strain HI2424)
Subsystem of Path2Models BMID000000141155, a genome-scale metabolic model of Burkholderia cenocepacia (strain HI2424). It holds 1 reaction and 1 gene.
The model assigns no subsystems; reactions are grouped by the KEGG pathway of their KEGG reaction, so a group may be only a fragment of its pathway. Arrows are two-way because the pipeline did not curate directions.

reaction | equation | compartment | EC | gene rule | PMID
MNXR59223_i: delta2-isopentenyl-diphosphate:tRNA isopentenyltransferase | Dimethylallyl diphosphate + polynucleotide <-> diphosphate(3-) + tRNA containing 6-isopentenyladenosine | intracellular | 2.5.1.75, 2.5.1.8 | Bcen2424_0764 | -